Pathway: Protein export - Ligilactobacillus salivarius UCC118
KEGG pathway lsl03060
Organism: Ligilactobacillus salivarius UCC118 (Prokaryotes > Bacteria > Bacilli > Ligilactobacillus)
Genes are placed on KEGG's reference pathway by orthology. The organism may not use every step.
Class: Genetic Information Processing > Folding, sorting and degradation

[Genes]
- secY (LSL_1415): Protein translocase subunit [K03076]
- LSL_1242: Protein translocase subunit secE [K03073]
- secG (LSL_1157): Protein translocase subunit [K03075]
- yajC (LSL_1122): Protein translocase subunit [K03210]
- yidC (LSL_0524): 60 kDa inner membrane protein [K03217]
- yidC (LSL_1736): 60 kDa inner membrane protein [K03217]
- secA (LSL_1186): Protein translocase subunit [K03070; EC 7.4.2.8]
- ffh (LSL_0629): Signal recognition particle protein [K03106; EC 3.6.5.4]
- ftsY (LSL_0627): Cell division protein [K03110]
- lepB (LSL_0876): Signal peptidase I [K03100; EC 3.4.21.89]
- lspA (LSL_0825): Lipoprotein signal peptidase [K03101; EC 3.4.23.36]
